Biosynthesis of secondary metabolites - Mycolicibacterium smegmatis MC2 155 (part 2 of 3)
KEGG pathway msg01110
Organism: Mycolicibacterium smegmatis MC2 155 (Prokaryotes > Bacteria > Actinomycetota > Mycolicibacterium)
The steps and any description are KEGG's general ones. This genome's genes are matched to them by orthology.

## Phenylalanine biosynthesis, chorismate => phenylpyruvate => phenylalanine (module M00024, partly present)
1. Chorismate <=> Prephenate (R01715, EC 5.4.99.5). Catalysed by chorismate mutase: MSMEI_2064, MSMEI_5383.
2. Prephenate <=> Phenylpyruvate. Prephenate <=> Phenylpyruvate + H2O + CO2 (R01373, EC 4.2.1.51, 4.2.1.91). Catalysed by cyclohexadienyl dehydratase: MSMEI_3362; prephenate dehydratase: pheA (MSMEI_6250).
3. Phenylpyruvate <=> L-Phenylalanine. L-Phenylalanine + 2-Oxoglutarate <=> Phenylpyruvate + L-Glutamate (R00694, EC 2.6.1.9). Catalysed by histidinol-phosphate aminotransferase: pat, hisC.

## Further reactions
* Obtusifoliol <=> 4alpha-Methyl-5alpha-ergosta-8,14,24(28)-trien-3beta-ol. Obtusifoliol + 3 [Reduced NADPH---hemoprotein reductase] + 3 Oxygen <=> 4alpha-Methyl-5alpha-ergosta-8,14,24(28)-trien-3beta-ol + Formate + 3 [Oxidized NADPH---hemoprotein reductase] + 4 H2O (R05731, EC 1.14.14.154). Catalysed by sterol 14alpha-demethylase: cyp51 (MSMEI_5704).
* Lanosterol <=> 4,4-Dimethyl-5alpha-cholesta-8,14,24-trien-3beta-ol. Lanosterol + 3 [Reduced NADPH---hemoprotein reductase] + 3 Oxygen <=> 4,4-Dimethyl-5alpha-cholesta-8,14,24-trien-3beta-ol + Formate + 3 [Oxidized NADPH---hemoprotein reductase] + 4 H2O (R05640, EC 1.14.14.154). Catalysed by sterol 14alpha-demethylase: cyp51.
* OPC8-CoA <=> trans-2-Enoyl-OPC8-CoA. OPC8-CoA + FAD <=> trans-2-Enoyl-OPC8-CoA + FADH2 (R07888, EC 1.3.3.6). Catalysed by acyl-CoA oxidase: MSMEI_4364.
* 3-Oxo-OPC8-CoA <=> OPC6-CoA. OPC6-CoA + Acetyl-CoA <=> CoA + 3-Oxo-OPC8-CoA (R07891, EC 2.3.1.16). Catalysed by acetyl-CoA acyltransferase: fadA6 (MSMEI_2937), MSMEI_4709, MSMEI_5064, fadA5 (MSMEI_5835), fadA6 (MSMEI_5848).
* OPC6-CoA <=> trans-2-Enoyl-OPC6-CoA. OPC6-CoA + FAD <=> trans-2-Enoyl-OPC6-CoA + FADH2 (R07892, EC 1.3.3.6). Catalysed by acyl-CoA oxidase: MSMEI_4364.
* 3-Oxo-OPC6-CoA <=> OPC4-CoA. OPC4-CoA + Acetyl-CoA <=> CoA + 3-Oxo-OPC6-CoA (R07895, EC 2.3.1.16). Catalysed by acetyl-CoA acyltransferase: fadA6, MSMEI_4709, MSMEI_5064, fadA5.
* OPC4-CoA <=> trans-2-Enoyl-OPC4-CoA. OPC4-CoA + FAD <=> trans-2-Enoyl-OPC4-CoA + FADH2 (R07896, EC 1.3.3.6). Catalysed by acyl-CoA oxidase: MSMEI_4364.
* 3-Oxo-OPC4-CoA <=> (+)-7-Isojasmonic acid CoA. (+)-7-Isojasmonic acid CoA + Acetyl-CoA <=> CoA + 3-Oxo-OPC4-CoA (R07899, EC 2.3.1.16). Catalysed by acetyl-CoA acyltransferase: fadA6, MSMEI_4709, MSMEI_5064, fadA5.
* Acetyl-CoA <=> Acetoacetyl-CoA. 2 Acetyl-CoA <=> CoA + Acetoacetyl-CoA (R00238, EC 2.3.1.16, 2.3.1.9). Catalysed by acetyl-CoA C-acetyltransferase: fadA2 (MSMEI_0366), MSMEI_1856, MSMEI_2155, MSMEI_2171, MSMEI_2182, MSMEI_3524, MSMEI_4793, fadA3 (MSMEI_5134), MSMEI_5369, MSMEI_5458, MSMEI_5569, ltp3 (MSMEI_5763); acetyl-CoA acyltransferase: fadA6, MSMEI_4709, MSMEI_5064, fadA5.
* 5-Methylphenazine-1-carboxylate <=> Pyocyanine. 5-Methylphenazine-1-carboxylate + NADH + Oxygen <=> Pyocyanine + NAD+ + CO2 + H2O (R11346, EC 1.14.13.218). Catalysed by 5-methylphenazine-1-carboxylate 1-monooxygenase: MSMEI_3751.
* 2-Phosphoglycolate <=> Glycolate. 2-Phosphoglycolate + H2O <=> Glycolate + Orthophosphate (R01334, EC 3.1.3.18). Catalysed by phosphoglycolate phosphatase: MSMEI_4207, MSMEI_4297.
* Glycolate + Oxygen <=> Glyoxylate + Hydrogen peroxide (R00475, EC 1.1.3.15). Catalysed by glycolate dehydrogenase FAD-linked subunit: MSMEI_0294, MSMEI_0367, MSMEI_4909.
* Hydrogen peroxide <=> Oxygen. 2 Hydrogen peroxide <=> Oxygen + 2 H2O (R00009, EC 1.11.1.6). Catalysed by catalase: MSMEI_3405, MSMEI_3620, MSMEI_6071.
* Glyoxylate + L-Glutamate <=> 2-Oxoglutarate + Glycine. Glycine + 2-Oxoglutarate <=> Glyoxylate + L-Glutamate (R00372, EC 2.6.1.-). Catalysed by 2-aminoadipate transaminase: MSMEI_2433.
* Glycine <=> L-Serine. 5,10-Methylenetetrahydrofolate + Glycine + H2O <=> Tetrahydrofolate + L-Serine (R00945, EC 2.1.2.1). Catalysed by glycine hydroxymethyltransferase: MSMEI_5111.
* Hydroxypyruvate <=> D-Glycerate. D-Glycerate + NAD+ <=> Hydroxypyruvate + NADH + H+ (R01388, EC 1.1.1.26). Catalysed by glyoxylate reductase: MSMEI_6134.
* Glycine <=> Ammonia. Glycine + Tetrahydrofolate + NAD+ <=> 5,10-Methylenetetrahydrofolate + Ammonia + CO2 + NADH + H+ (R01221, EC 1.4.1.27). Catalysed by glycine cleavage system P protein (glycine dehydrogenase): gcvP (MSMEI_3557); dihydrolipoyl dehydrogenase: lpd (MSMEI_0882), lpd (MSMEI_4336); glycine cleavage system T protein (aminomethyltransferase): gcvT (MSMEI_4177); glycine cleavage system H protein: gcvH (MSMEI_3562).
* 2-Methoxy-6-all-trans-polyprenyl-1,4-benzoquinol <=> 5-Methoxy-2-methyl-3-(all-trans-polyprenyl)benzene-1,4-diol. S-Adenosyl-L-methionine + 2-Methoxy-6-all-trans-polyprenyl-1,4-benzoquinol <=> S-Adenosyl-L-homocysteine + 5-Methoxy-2-methyl-3-(all-trans-polyprenyl)benzene-1,4-diol (R09737, EC 2.1.1.201). Catalysed by demethylmenaquinone methyltransferase / 2-methoxy-6-polyprenyl-1,4-benzoquinol methylase: ubiE.
* D-Fructose 6-phosphate <=> D-Mannose 6-phosphate. D-Mannose 6-phosphate <=> D-Fructose 6-phosphate (R00772, EC 5.3.1.8). Catalysed by mannose-6-phosphate isomerase: MSMEI_1332, manA (MSMEI_1794).
* D-Mannose 6-phosphate <=> D-Mannose 1-phosphate (R01818, EC 5.4.2.8). Catalysed by phosphomannomutase: pmmB (MSMEI_1655), pmmA (MSMEI_1792).
* D-Mannose 1-phosphate <=> GDP-mannose. GTP + D-Mannose 1-phosphate <=> Diphosphate + GDP-mannose (R00885, EC 2.7.7.13). Catalysed by mannose-1-phosphate guanylyltransferase: mpg1 (MSMEI_1784).
* Anthraniloyl-CoA <=> 2-Methylquinolin-4-ol. Anthraniloyl-CoA + 2 Malonyl-CoA <=> 2-Methylquinolin-4-ol + 3 CO2 + 3 CoA (R12049, EC 2.3.1.-). Catalysed by acyl carrier protein: mbtL (MSMEI_2083), acpM (MSMEI_4226).
* Indoleglycerol phosphate <=> Indole. Indoleglycerol phosphate <=> Indole + D-Glyceraldehyde 3-phosphate (R02340, EC 4.2.1.20). Catalysed by tryptophan synthase alpha chain: trpA; tryptophan synthase beta chain: trpB; tryptophan synthase beta chain: MSMEI_3224.
* L-Methionine <=> S-Adenosyl-L-methionine. Orthophosphate + Diphosphate + S-Adenosyl-L-methionine <=> ATP + L-Methionine + H2O (R00177, EC 2.5.1.6). Catalysed by S-adenosylmethionine synthetase: metK (MSMEI_2979).
* L-4-Hydroxyphenylglycine + L-Arginine + L-Serine <=> Nocardicin G. 5 ATP + 3 L-4-Hydroxyphenylglycine + L-Arginine + L-Serine + H2O <=> 5 AMP + 5 Diphosphate + Nocardicin G + L-4-Hydroxyphenylglycyl-L-arginine (R10880). Catalysed by MbtH protein: mbtH (MSMEI_0018), mbtH (MSMEI_4396).
* L-Serine <=> O-Acetyl-L-serine. L-Serine + Acetyl-CoA <=> O-Acetyl-L-serine + CoA (R00586, EC 2.3.1.30). Catalysed by serine O-acetyltransferase: MSMEI_5786.
* Fe-coproporphyrin III <=> Heme. Fe-coproporphyrin III + 2 Hydrogen peroxide <=> Heme + 2 CO2 + 4 H2O (R11522, EC 1.3.98.5). Catalysed by hydrogen peroxide-dependent heme synthase: MSMEI_2713.
* L-Arogenate <=> L-Phenylalanine. L-Arogenate <=> L-Phenylalanine + H2O + CO2 (R00691, EC 4.2.1.51, 4.2.1.91). Catalysed by cyclohexadienyl dehydratase: MSMEI_3362; prephenate dehydratase: pheA.
* Lanosterol <=> 4,4-Dimethyl-5alpha-cholesta-8,14,24-trien-3beta-ol. Lanosterol + 6 Reduced ferredoxin + 6 H+ + 3 Oxygen <=> 4,4-Dimethyl-5alpha-cholesta-8,14,24-trien-3beta-ol + Formate + 6 Oxidized ferredoxin + 4 H2O (R12323, EC 1.14.15.36). Catalysed by sterol 14alpha-demethylase: cyp51.
* Acyl-carrier protein + Malonyl-CoA <=> Malonyl-[acyl-carrier protein]. Malonyl-CoA + Acyl-carrier protein <=> CoA + Malonyl-[acyl-carrier protein] (R01626, EC 2.3.1.39). Catalysed by [acyl-carrier-protein] S-malonyltransferase: MSMEI_1323, fabD (MSMEI_4225).
* Links Long-chain acyl-[acyl-carrier protein] + Malonyl-[acyl-carrier protein] and Acyl-carrier protein + Long-chain 3-oxoacyl-[acyl-carrier protein]. Long-chain acyl-[acyl-carrier protein] + Malonyl-[acyl-carrier protein] <=> Long-chain 3-oxoacyl-[acyl-carrier protein] + CO2 + Acyl-carrier protein (R13258, EC 2.3.1.293). Catalysed by meromycolic acid 3-oxoacyl-[acyl-carrier protein] synthase I: kasA (MSMEI_4227).
* Links Very-long-chain acyl-[acyl-carrier protein] + Malonyl-[acyl-carrier protein] and Acyl-carrier protein + Very-long-chain 3-oxoacyl-[acyl-carrier protein]. Very-long-chain acyl-[acyl-carrier protein] + Malonyl-[acyl-carrier protein] <=> Very-long-chain 3-oxoacyl-[acyl-carrier protein] + CO2 + Acyl-carrier protein (R13262, EC 2.3.1.293). Catalysed by meromycolic acid 3-oxoacyl-[acyl-carrier protein] synthase I: kasA.
* Ultra-long-chain mono-unsaturated acyl-[acyl-carrier protein] + Malonyl-[acyl-carrier protein] <=> Ultra-long-chain mono-unsaturated 3-oxo-fatty acyl-[acyl-carrier protein]. Ultra-long-chain mono-unsaturated acyl-[acyl-carrier protein] + Malonyl-[acyl-carrier protein] <=> Ultra-long-chain mono-unsaturated 3-oxo-fatty acyl-[acyl-carrier protein] + CO2 + Acyl-carrier protein (R13266, EC 2.3.1.293). Catalysed by meromycolic acid 3-oxoacyl-[acyl-carrier protein] synthase I: kasA.
* Ultra-long-chain mono-unsaturated 3-oxo-fatty acyl-[acyl-carrier protein] <=> Ultra-long-chain mono-unsaturated (3R)-3-hydroxyacyl-[acyl-carrier protein]. Ultra-long-chain mono-unsaturated (3R)-3-hydroxyacyl-[acyl-carrier protein] + NADP+ <=> Ultra-long-chain mono-unsaturated 3-oxo-fatty acyl-[acyl-carrier protein] + NADPH + H+ (R13267, EC 1.1.1.-). Catalysed by meromycolic acid 3-oxoacyl-[acyl-carrier protein] reductase: fabG (MSMEI_3069).
* Ultra-long-chain mono-unsaturated (3R)-3-hydroxyacyl-[acyl-carrier protein] <=> Ultra-long-chain mono-unsaturated trans-2-enoyl-[acyl-carrier protein]. Ultra-long-chain mono-unsaturated (3R)-3-hydroxyacyl-[acyl-carrier protein] <=> Ultra-long-chain mono-unsaturated trans-2-enoyl-[acyl-carrier protein] + H2O (R13268, EC 4.2.1.-). Catalysed by meromycolic acid (3R)-3-hydroxyacyl-[acyl-carrier protein] dehydratase HadA: MSMEI_1302; meromycolic acid (3R)-3-hydroxyacyl-[acyl-carrier protein] dehydratase HadB: MSMEI_1303; meromycolic acid (3R)-3-hydroxyacyl-[acyl-carrier protein] dehydratase HadAB: MSMEI_6572.
* Ultra-long-chain mono-unsaturated trans-2-enoyl-[acyl-carrier protein] <=> Ultra-long-chain mono-unsaturated acyl-[acyl-carrier protein]. Ultra-long-chain mono-unsaturated acyl-[acyl-carrier protein] + NAD+ <=> Ultra-long-chain mono-unsaturated trans-2-enoyl-[acyl-carrier protein] + NADH + H+ (R13269, EC 1.3.1.118). Catalysed by meromycolic acid enoyl-[acyl-carrier protein] reductase: MSMEI_3070.
* Ultra-long-chain di-unsaturated acyl-[acyl-carrier protein] + Malonyl-[acyl-carrier protein] <=> Ultra-long-chain di-unsaturated 3-oxo-fatty acyl-[acyl-carrier protein]. Ultra-long-chain di-unsaturated acyl-[acyl-carrier protein] + Malonyl-[acyl-carrier protein] <=> Ultra-long-chain di-unsaturated 3-oxo-fatty acyl-[acyl-carrier protein] + CO2 + Acyl-carrier protein (R13270, EC 2.3.1.294). Catalysed by meromycolic acid 3-oxoacyl-[acyl-carrier protein] synthase II: kasB (MSMEI_1170), kasB (MSMEI_4228).
* Ultra-long-chain di-unsaturated 3-oxo-fatty acyl-[acyl-carrier protein] <=> Ultra-long-chain di-unsaturated (3R)-3-hydroxyacyl-[acyl-carrier protein]. Ultra-long-chain di-unsaturated (3R)-3-hydroxyacyl-[acyl-carrier protein] + NADP+ <=> Ultra-long-chain di-unsaturated 3-oxo-fatty acyl-[acyl-carrier protein] + NADPH + H+ (R13271, EC 1.1.1.-). Catalysed by meromycolic acid 3-oxoacyl-[acyl-carrier protein] reductase: fabG.
* Ultra-long-chain di-unsaturated (3R)-3-hydroxyacyl-[acyl-carrier protein] <=> Ultra-long-chain di-unsaturated trans-2-enoyl-[acyl-carrier protein]. Ultra-long-chain di-unsaturated (3R)-3-hydroxyacyl-[acyl-carrier protein] <=> Ultra-long-chain di-unsaturated trans-2-enoyl-[acyl-carrier protein] + H2O (R13272, EC 4.2.1.-). Catalysed by meromycolic acid (3R)-3-hydroxyacyl-[acyl-carrier protein] dehydratase HadB: MSMEI_1303; meromycolic acid (3R)-3-hydroxyacyl-[acyl-carrier protein] dehydratase HadC: MSMEI_1304; meromycolic acid (3R)-3-hydroxyacyl-[acyl-carrier protein] dehydratase HadD: MSMEI_0924.
* Ultra-long-chain di-unsaturated trans-2-enoyl-[acyl-carrier protein] <=> Ultra-long-chain di-unsaturated acyl-[acyl-carrier protein]. Ultra-long-chain di-unsaturated acyl-[acyl-carrier protein] + NAD+ <=> Ultra-long-chain di-unsaturated trans-2-enoyl-[acyl-carrier protein] + NADH + H+ (R13273, EC 1.3.1.118). Catalysed by meromycolic acid enoyl-[acyl-carrier protein] reductase: MSMEI_3070.
* Acetyl-CoA <=> Malonyl-CoA. ATP + Acetyl-CoA + HCO3- <=> ADP + Orthophosphate + Malonyl-CoA (R00742, EC 6.4.1.2). Catalysed by acetyl-CoA carboxylase biotin carboxyl carrier protein: MSMEI_1876; acetyl-CoA/propionyl-CoA/long-chain acyl-CoA carboxylase, biotin carboxylase, biotin carboxyl carrier protein: accA3 (MSMEI_1762); acetyl-CoA/propionyl-CoA carboxylase carboxyl transferase subunit: accD6 (MSMEI_4229).
* Acetaldehyde <=> Acetate. Acetaldehyde + NAD+ + H2O <=> Acetate + NADH + H+ (R00710, EC 1.2.1.3). Catalysed by aldehyde dehydrogenase (NAD+): MSMEI_0302, MSMEI_0320, MSMEI_0442, aldA (MSMEI_2184), aldA (MSMEI_2492), MSMEI_2807, aldA (MSMEI_3307), MSMEI_4675, aldA (MSMEI_5700).
* Acetate <=> Acetyl-CoA. ATP + Acetate + CoA <=> AMP + Diphosphate + Acetyl-CoA (R00235, EC 6.2.1.1). Catalysed by acetyl-CoA synthetase: MSMEI_0700, MSMEI_3893, MSMEI_5500, acsA (MSMEI_6020).
* Propanoyl-CoA + Acetyl-CoA <=> 2-Methylacetoacetyl-CoA. Propanoyl-CoA + Acetyl-CoA <=> CoA + 2-Methylacetoacetyl-CoA (R00927, EC 2.3.1.16). Catalysed by acetyl-CoA acyltransferase: fadA6, MSMEI_4709, MSMEI_5064, fadA5.
* cis-beta-D-Glucosyl-2-hydroxycinnamate <=> cis-2-Hydroxycinnamate. cis-beta-D-Glucosyl-2-hydroxycinnamate + H2O <=> cis-2-Hydroxycinnamate + D-Glucose (R04998, EC 3.2.1.21). Catalysed by beta-glucosidase: MSMEI_2496; beta-glucosidase: MSMEI_5010.
* Acetaldehyde <=> Acetate. Acetaldehyde + NADP+ + H2O <=> Acetate + NADPH + H+ (R00711, EC 1.2.1.-). Catalysed by aldehyde dehydrogenase: MSMEI_0879, MSMEI_1268, MSMEI_1506.
* Malonyl-CoA <=> Dodecanoyl-[acyl-carrier protein]. Malonyl-CoA + Acetyl-CoA <=> Dodecanoyl-[acyl-carrier protein] (R11671). Catalysed by 3-oxoacyl-[acyl-carrier protein] reductase: MSMEI_0262, fabG4 (MSMEI_0365), MSMEI_0698, MSMEI_0763, MSMEI_1125, MSMEI_1984, fabG2 (MSMEI_2154), MSMEI_2476, MSMEI_3733, MSMEI_3957, MSMEI_4065, MSMEI_4071, MSMEI_4250, MSMEI_4711, MSMEI_4725, MSMEI_5157, MSMEI_5851; [acyl-carrier-protein] S-malonyltransferase: MSMEI_1323, fabD.
* Phosphoenolpyruvate + Glycerone <=> Pyruvate + Glycerone phosphate (R01012, EC 2.7.1.121). Catalysed by phosphoenolpyruvate---glycerone phosphotransferase subunit DhaK: MSMEI_2075.
* Pyruvate <=> Phosphoenolpyruvate. ATP + Pyruvate + H2O <=> AMP + Phosphoenolpyruvate + Orthophosphate (R00199, EC 2.7.9.2). Catalysed by pyruvate, water dikinase: MSMEI_3843.
* Pyruvate <=> Phosphoenolpyruvate. ATP + Pyruvate <=> ADP + Phosphoenolpyruvate (R00200, EC 2.7.1.40). Catalysed by pyruvate kinase: pyk (MSMEI_0151), pyk (MSMEI_3145).
* Pyruvate <=> Acetyl-CoA. Pyruvate + CoA + NAD+ <=> Acetyl-CoA + CO2 + NADH + H+ (R00209, EC 1.2.1.104). Catalysed by pyruvate dehydrogenase E1 component: MSMEI_2410, aceE (MSMEI_4223); dihydrolipoyl dehydrogenase: lpd; pyruvate dehydrogenase E2 component (dihydrolipoyllysine-residue acetyltransferase): sucB (MSMEI_4182).
* Pyruvate <=> Acetyl-CoA. 2 Reduced ferredoxin + Acetyl-CoA + CO2 + 2 H+ <=> 2 Oxidized ferredoxin + Pyruvate + CoA (R01196, EC 1.2.7.11). Catalysed by 2-oxoglutarate/2-oxoacid ferredoxin oxidoreductase subunit alpha: MSMEI_4528; 2-oxoglutarate/2-oxoacid ferredoxin oxidoreductase subunit beta: MSMEI_4527.
* Oxaloacetate <=> Phosphoenolpyruvate. GTP + Oxaloacetate <=> GDP + Phosphoenolpyruvate + CO2 (R00431, EC 4.1.1.32). Catalysed by phosphoenolpyruvate carboxykinase (GTP): pckG (MSMEI_0248).
* Oxaloacetate <=> Phosphoenolpyruvate. ITP + Oxaloacetate <=> IDP + Phosphoenolpyruvate + CO2 (R00726, EC 4.1.1.32). Catalysed by phosphoenolpyruvate carboxykinase (GTP): pckG.
* Sinapyl alcohol <=> Syringyl lignin (R03919, EC 1.11.1.21). Catalysed by catalase-peroxidase: MSMEI_3380, katG (MSMEI_3640), MSMEI_6216.
* Dopamine <=> 3,4-Dihydroxyphenylacetaldehyde. Dopamine + H2O + Oxygen <=> 3,4-Dihydroxyphenylacetaldehyde + Ammonia + Hydrogen peroxide (R04300, EC 1.4.3.21, 1.4.3.4). Catalysed by monoamine oxidase: aofH (MSMEI_1990); primary-amine oxidase: MSMEI_2467, MSMEI_3757.
* L-Tyrosine <=> 3-(4-Hydroxyphenyl)pyruvate. L-Tyrosine + 2-Oxoglutarate <=> 3-(4-Hydroxyphenyl)pyruvate + L-Glutamate (R00734, EC 2.6.1.9). Catalysed by histidinol-phosphate aminotransferase: pat, hisC.
* Coniferyl alcohol <=> Guaiacyl lignin (R02596, EC 1.11.1.21). Catalysed by catalase-peroxidase: MSMEI_3380, katG, MSMEI_6216.
* 4-Coumaryl alcohol <=> p-Hydroxyphenyl lignin (R04007, EC 1.11.1.21). Catalysed by catalase-peroxidase: MSMEI_3380, katG, MSMEI_6216.
* Isopentenyl diphosphate + Geranyl diphosphate <=> 2-cis,6-trans-Farnesyl diphosphate. Geranyl diphosphate + Isopentenyl diphosphate <=> 2-cis,6-trans-Farnesyl diphosphate + Diphosphate (R08528, EC 2.5.1.68). Catalysed by short-chain Z-isoprenyl diphosphate synthase: MSMEI_5118.
* 2-cis,6-trans-Farnesyl diphosphate <=> trans,octacis-Decaprenyl diphosphate. 2-cis,6-trans-Farnesyl diphosphate + 7 Isopentenyl diphosphate <=> trans,octacis-Decaprenyl diphosphate + 7 Diphosphate (R09244, EC 2.5.1.86). Catalysed by trans,polycis-decaprenyl diphosphate synthase: uppS (MSMEI_4379).
* Dimethylallyl diphosphate <=> tRNA containing 6-isopentenyladenosine. Dimethylallyl diphosphate + tRNA adenine <=> Diphosphate + tRNA containing 6-isopentenyladenosine (R01122, EC 2.5.1.75). Catalysed by tRNA dimethylallyltransferase: miaA (MSMEI_2667).
* Dimethylallyl diphosphate <=> 1-Hydroxy-2-methyl-2-butenyl 4-diphosphate. Dimethylallyl diphosphate + 2 Oxidized ferredoxin + H2O <=> 1-Hydroxy-2-methyl-2-butenyl 4-diphosphate + 2 Reduced ferredoxin + 2 H+ (R08210, EC 1.17.7.4). Catalysed by 4-hydroxy-3-methylbut-2-en-1-yl diphosphate reductase: ispH1.
* Menaquinone <=> Menaquinol. Menaquinone + H+ + NADH <=> Menaquinol + NAD+ (R02964, EC 1.6.5.2). Catalysed by NAD(P)H dehydrogenase (quinone): MSMEI_0277, MSMEI_5413; NAD(P)H dehydrogenase (quinone): MSMEI_2315, MSMEI_4079.
* Phenazine-1-carboxylate <=> 1-Hydroxyphenazine. Phenazine-1-carboxylate + NADH + Oxygen + H+ <=> 1-Hydroxyphenazine + NAD+ + CO2 + H2O (R11578, EC 1.14.13.218). Catalysed by 5-methylphenazine-1-carboxylate 1-monooxygenase: MSMEI_3751.
* 2,3-Dihydroxybenzoate <=> Enterochelin. 6 ATP + 3 2,3-Dihydroxybenzoate + 3 L-Serine <=> Enterochelin + 6 AMP + 6 Diphosphate (R07644, EC 6.3.2.14). Catalysed by enterobactin synthetase component D / holo-[acyl-carrier protein] synthase: MSMEI_2585.
* Isochorismate <=> Salicylate. Isochorismate <=> Salicylate + Pyruvate (R06602, EC 4.2.99.21). Catalysed by salicylate synthetase: MSMEI_4412.
* Phylloquinol <=> Phylloquinone. Phylloquinone + NADH + H+ <=> Phylloquinol + NAD+ (R03816, EC 1.6.5.2). Catalysed by NAD(P)H dehydrogenase (quinone): MSMEI_0277, MSMEI_5413; NAD(P)H dehydrogenase (quinone): MSMEI_2315, MSMEI_4079.
* Diacetyl <=> (S)-Acetoin. Diacetyl + NADH + H+ <=> (S)-Acetoin + NAD+ (R09078, EC 1.1.1.304). Catalysed by meso-butanediol dehydrogenase / (S,S)-butanediol dehydrogenase / diacetyl reductase: MSMEI_3033, MSMEI_4892.
* L-Valine <=> 3-Methyl-2-oxobutanoic acid. L-Valine + Pyruvate <=> 3-Methyl-2-oxobutanoic acid + L-Alanine (R01215, EC 2.6.1.66). Catalysed by alanine-synthesizing transaminase: aspC (MSMEI_0671).
* 2-Oxoglutarate <=> Succinyl-CoA. 2 Reduced ferredoxin + Succinyl-CoA + CO2 + 2 H+ <=> 2 Oxidized ferredoxin + 2-Oxoglutarate + CoA (R01197, EC 1.2.7.11, 1.2.7.3). Catalysed by 2-oxoglutarate/2-oxoacid ferredoxin oxidoreductase subunit alpha: MSMEI_4528; 2-oxoglutarate/2-oxoacid ferredoxin oxidoreductase subunit beta: MSMEI_4527.
* 2-Oxoglutarate <=> Succinyl-CoA. 2-Oxoglutarate + CoA + NAD+ <=> Succinyl-CoA + CO2 + NADH + H+ (R08549, EC 1.2.1.105). Catalysed by dihydrolipoyl dehydrogenase: lpd; multifunctional 2-oxoglutarate metabolism enzyme: sucA (MSMEI_4922).
* L-Glutamate <=> 2-Oxoglutarate. 2 L-Glutamate + NADP+ <=> L-Glutamine + 2-Oxoglutarate + NADPH + H+ (R00114, EC 1.4.1.13). Catalysed by glutamate synthase (NADPH) large chain: gltB (MSMEI_3143), gltB (MSMEI_6289); glutamate synthase (NADPH) small chain: gltD (MSMEI_3144), gltD (MSMEI_6288).
* L-Glutamate <=> L-Glutamyl 5-phosphate. ATP + L-Glutamate <=> ADP + L-Glutamyl 5-phosphate (R00239, EC 2.7.2.11). Catalysed by glutamate 5-kinase: MSMEI_4505.
* L-Glutamate <=> N-Acetyl-L-glutamate. Acetyl-CoA + L-Glutamate <=> CoA + N-Acetyl-L-glutamate (R00259, EC 2.3.1.1). Catalysed by amino-acid N-acetyltransferase: MSMEI_2625; glutamate N-acetyltransferase / amino-acid N-acetyltransferase: argJ (MSMEI_3686); N-acetylglutamate synthase: MSMEI_0812.
* N-Acetyl-L-glutamate <=> N-Acetyl-L-glutamate 5-phosphate. ATP + N-Acetyl-L-glutamate <=> ADP + N-Acetyl-L-glutamate 5-phosphate (R02649, EC 2.7.2.8). Catalysed by acetylglutamate kinase: argB (MSMEI_3685).
* L-Glutamate + L-Aspartate 4-semialdehyde <=> 2-Oxoglutarate + L-2,4-Diaminobutanoate (R06977, EC 2.6.1.76). Catalysed by diaminobutyrate-2-oxoglutarate transaminase: MSMEI_3810.
* Uroporphyrinogen I <=> Coproporphyrinogen I. Uroporphyrinogen I <=> Coproporphyrinogen I + 4 CO2 (R04972, EC 4.1.1.37). Catalysed by uroporphyrinogen decarboxylase: hemE.
* Coproporphyrinogen III <=> Coproporphyrin III. Coproporphyrinogen III + 3 Oxygen <=> Coproporphyrin III + 3 Hydrogen peroxide (R04178, EC 1.3.3.15). Catalysed by protoporphyrinogen/coproporphyrinogen III oxidase: hemY.
* Protoporphyrin <=> Magnesium protoporphyrin. ATP + Protoporphyrin + Magnesium cation + H2O <=> ADP + Orthophosphate + Magnesium protoporphyrin + 2 H+ (R03877, EC 6.6.1.1). Catalysed by magnesium chelatase subunit D: MSMEI_2553; magnesium chelatase subunit I: MSMEI_5360.
* Heme <=> Heme O. Heme + H2O + trans,trans-Farnesyl diphosphate <=> Heme O + Diphosphate (R07411, EC 2.5.1.141). Catalysed by heme o synthase: ctaB (MSMEI_3026).
* Heme O <=> Heme A. Heme O + H2O + 2 Acceptor <=> Heme A + 2 Reduced acceptor (R07412, EC 1.17.99.9). Catalysed by heme a synthase: MSMEI_3038.
* Heme <=> Biliverdin-IX-delta. Heme + 3 Reduced acceptor + 3 Oxygen <=> Biliverdin-IX-delta + CO + Fe2+ + 3 Acceptor + 3 H2O (R11816, EC 1.14.99.58). Catalysed by heme oxygenase (biliverdin-IX-beta and delta-forming): MSMEI_6345.
* 3-Phospho-D-glycerate <=> 3-Phospho-D-glyceroyl phosphate. ATP + 3-Phospho-D-glycerate <=> ADP + 3-Phospho-D-glyceroyl phosphate (R01512, EC 2.7.2.3). Catalysed by phosphoglycerate kinase: pgk (MSMEI_3007).
* 3-Phospho-D-glycerate <=> 3-Phosphonooxypyruvate. 3-Phospho-D-glycerate + NAD+ <=> 3-Phosphonooxypyruvate + NADH + H+ (R01513, EC 1.1.1.95). Catalysed by D-3-phosphoglycerate dehydrogenase / 2-oxoglutarate reductase: serA (MSMEI_2318).
* L-Serine <=> Pyruvate. L-Serine <=> Pyruvate + Ammonia (R00220, EC 4.3.1.17, 4.3.1.19). Catalysed by L-serine dehydratase: sdaA (MSMEI_3360); threonine dehydratase: ilvA (MSMEI_3101), MSMEI_3453.
* L-Serine <=> O-Phospho-L-serine. O-Phospho-L-serine + H2O <=> L-Serine + Orthophosphate (R00582, EC 3.1.3.3). Catalysed by phosphoserine phosphatase: serB2 (MSMEI_1012), serB2 (MSMEI_2263).
* O-Phospho-L-serine <=> 3-Phosphonooxypyruvate. O-Phospho-L-serine + 2-Oxoglutarate <=> 3-Phosphonooxypyruvate + L-Glutamate (R04173, EC 2.6.1.52). Catalysed by phosphoserine aminotransferase: serC (MSMEI_5534).
* L-Serine <=> L-Cysteine. L-Serine + Hydrogen sulfide <=> L-Cysteine + H2O (R00891, EC 4.2.1.22). Catalysed by cystathionine beta-synthase: cbs (MSMEI_5131).
* L-Serine <=> L-Cystathionine. L-Serine + L-Homocysteine <=> L-Cystathionine + H2O (R01290, EC 4.2.1.22). Catalysed by cystathionine beta-synthase: cbs.
* L-Cystathionine <=> L-Cysteine. L-Cystathionine + H2O <=> L-Cysteine + Ammonia + 2-Oxobutanoate (R01001, EC 4.4.1.1). Catalysed by cystathionine gamma-lyase: MSMEI_2334.
* L-Homocysteine <=> L-Methionine. 5-Methyltetrahydrofolate + L-Homocysteine <=> Tetrahydrofolate + L-Methionine (R00946, EC 2.1.1.13). Catalysed by 5-methyltetrahydrofolate--homocysteine methyltransferase: MSMEI_4087.
* 2-(2'-Methylthio)ethylmalic acid <=> 3-(2'-Methylthio)ethylmalic acid (R08620, EC 4.2.1.170). Catalysed by 3-isopropylmalate/(R)-2-methylmalate dehydratase large subunit: leuC, MSMEI_2445, MSMEI_6671.
* 2-Oxo-5-methylthiopentanoic acid <=> Homomethionine. 2-Oxo-5-methylthiopentanoic acid + L-Amino acid <=> Homomethionine + 2-Oxo acid (R08622, EC 2.6.1.-). Catalysed by branched-chain amino acid aminotransferase: ilvE.
* L-Homocysteine <=> L-Methionine. 5-Methyltetrahydropteroyltri-L-glutamate + L-Homocysteine <=> Tetrahydropteroyltri-L-glutamate + L-Methionine (R04405, EC 2.1.1.14). Catalysed by 5-methyltetrahydropteroyltriglutamate--homocysteine methyltransferase: metE (MSMEI_6460).
* D-Glycerate <=> 2-Phospho-D-glycerate. D-Glycerate + ATP <=> 2-Phospho-D-glycerate + ADP (R08572, EC 2.7.1.165). Catalysed by glycerate 2-kinase: MSMEI_2468.
* 2-Phospho-D-glycerate <=> Phosphoenolpyruvate. 2-Phospho-D-glycerate <=> Phosphoenolpyruvate + H2O (R00658, EC 4.2.1.11). Catalysed by enolase 1/2/3: eno (MSMEI_5267).
* 2-Phospho-D-glycerate <=> 3-Phospho-D-glycerate (R01518, EC 5.4.2.11). Catalysed by 2,3-bisphosphoglycerate-dependent phosphoglycerate mutase: gpmA (MSMEI_0912), MSMEI_6172.
* Ammonia <=> L-Glutamine. L-Glutamine + H2O <=> L-Glutamate + Ammonia (R00256, EC 3.5.1.2, 6.3.5.5). Catalysed by glutaminase: MSMEI_3730; carbamoyl-phosphate synthase large subunit: carB; carbamoyl-phosphate synthase small subunit: carA; phosphoribosylformylglycinamidine synthase subunit PurQ / glutaminase: purQ (MSMEI_5673).
* L-Proline <=> (S)-1-Pyrroline-5-carboxylate. L-Proline + NAD+ <=> (S)-1-Pyrroline-5-carboxylate + NADH + H+ (R01248, EC 1.5.1.2). Catalysed by pyrroline-5-carboxylate reductase: proC (MSMEI_0920).
* L-Proline <=> (S)-1-Pyrroline-5-carboxylate. L-Proline + NADP+ <=> (S)-1-Pyrroline-5-carboxylate + NADPH + H+ (R01251, EC 1.5.1.2). Catalysed by pyrroline-5-carboxylate reductase: proC.
* L-Proline <=> (S)-1-Pyrroline-5-carboxylate. L-Proline + Quinone <=> (S)-1-Pyrroline-5-carboxylate + Hydroquinone (R01253, EC 1.5.5.2). Catalysed by proline dehydrogenase: MSMEI_4989.
* ATP + Glycerol <=> ADP + sn-Glycerol 3-phosphate (R00847, EC 2.7.1.30). Catalysed by glycerol kinase: glpK (MSMEI_6068), glpK (MSMEI_6574), glpK (MSMEI_6577).
* Links sn-Glycerol 3-phosphate and Glycerol. sn-Glycerol 3-phosphate + H2O <=> Glycerol + Orthophosphate (R00841, EC 3.1.3.21). Catalysed by glycerol-1-phosphatase: MSMEI_3664.
* Links 1-Acylglycerol and Glycerol. 1-Acylglycerol + H2O <=> Glycerol + Fatty acid (R01351, EC 3.1.1.23). Catalysed by acylglycerol lipase: MSMEI_0213.
* Links D-Glyceraldehyde and D-Glycerate. D-Glyceraldehyde + NAD+ + H2O <=> D-Glycerate + NADH + H+ (R01752, EC 1.2.1.3). Catalysed by aldehyde dehydrogenase (NAD+): MSMEI_0302, MSMEI_0320, MSMEI_0442, aldA, MSMEI_2807, MSMEI_4675.
* CDP-diacylglycerol <=> Phosphatidylserine. CDP-diacylglycerol + L-Serine <=> CMP + Phosphatidylserine (R01800, EC 2.7.8.8). Catalysed by CDP-diacylglycerol---serine O-phosphatidyltransferase: pssA (MSMEI_0840).
* Phosphatidylserine <=> Phosphatidylethanolamine. Phosphatidylserine <=> Phosphatidylethanolamine + CO2 (R02055, EC 4.1.1.65). Catalysed by phosphatidylserine decarboxylase: psd (MSMEI_0841).
* Phosphatidate <=> CDP-diacylglycerol. CTP + Phosphatidate <=> Diphosphate + CDP-diacylglycerol (R01799, EC 2.7.7.41). Catalysed by phosphatidate cytidylyltransferase: cdsA (MSMEI_2482).
* Phosphatidate <=> 1-Acyl-sn-glycerol 3-phosphate. Phosphatidate + CoA <=> 1-Acyl-sn-glycerol 3-phosphate + Acyl-CoA (R02241, EC 2.3.1.51). Catalysed by 1-acyl-sn-glycerol-3-phosphate acyltransferase: MSMEI_4148.
* 1,2-Diacyl-sn-glycerol <=> Phosphatidate. ATP + 1,2-Diacyl-sn-glycerol <=> ADP + Phosphatidate (R02240, EC 2.7.1.107). Catalysed by diacylglycerol kinase (ATP): MSMEI_4235.
* Links Triacylglycerol and 1,2-Diacyl-sn-glycerol. Triacylglycerol + CoA <=> 1,2-Diacyl-sn-glycerol + Acyl-CoA (R02251, EC 2.3.1.20). Catalysed by wax synthase / diacylglycerol O-acyltransferase: MSMEI_0283, MSMEI_1842, MSMEI_3844, MSMEI_3856, MSMEI_4196, MSMEI_4588, MSMEI_5104, MSMEI_6156; diacylglycerol O-acyltransferase / trehalose O-mycolyltransferase / mycolyltransferase Ag85: fbpB (MSMEI_2033), fbpC (MSMEI_3499), MSMEI_6230, fbpA (MSMEI_6231), MSMEI_6404.
* ADP <=> ATP. ATP + NDP <=> ADP + Nucleoside triphosphate (R00331, EC 2.7.4.6). Catalysed by nucleoside-diphosphate kinase: MSMEI_4510.
* L-Ornithine <=> L-Glutamate 5-semialdehyde. L-Ornithine + 2-Oxoglutarate <=> L-Glutamate 5-semialdehyde + L-Glutamate (R00667, EC 2.6.1.13). Catalysed by ornithine--oxo-acid transaminase: MSMEI_1378.
* L-Glutamate 5-semialdehyde <=> L-Glutamyl 5-phosphate. L-Glutamate 5-semialdehyde + Orthophosphate + NADP+ <=> L-Glutamyl 5-phosphate + NADPH + H+ (R03313, EC 1.2.1.41). Catalysed by glutamate-5-semialdehyde dehydrogenase: MSMEI_4472.
* N-Acetyl-L-glutamate 5-semialdehyde <=> N-Acetyl-L-glutamate 5-phosphate. N-Acetyl-L-glutamate 5-semialdehyde + Orthophosphate + NADP+ <=> N-Acetyl-L-glutamate 5-phosphate + NADPH + H+ (R03443, EC 1.2.1.38). Catalysed by N-acetyl-gamma-glutamyl-phosphate reductase: argC (MSMEI_3687).
* N-Methylputrescine <=> 1-Methylpyrrolinium. N-Methylputrescine + Oxygen + H+ <=> 1-Methylpyrrolinium + Hydrogen peroxide + Ammonia (R04027, EC 1.4.3.21). Catalysed by primary-amine oxidase: MSMEI_2467, MSMEI_3757.
* sn-Glycerol 3-phosphate <=> Glycerone phosphate. sn-Glycerol 3-phosphate + NAD+ <=> Glycerone phosphate + NADH + H+ (R00842, EC 1.1.1.94). Catalysed by glycerol-3-phosphate dehydrogenase (NAD(P)+): gpsA2 (MSMEI_1108), MSMEI_2333.
* sn-Glycerol 3-phosphate <=> Glycerone phosphate. sn-Glycerol 3-phosphate + NADP+ <=> Glycerone phosphate + NADPH + H+ (R00844, EC 1.1.1.94). Catalysed by glycerol-3-phosphate dehydrogenase (NAD(P)+): gpsA2, MSMEI_2333.
* sn-Glycerol 3-phosphate <=> Glycerone phosphate. sn-Glycerol 3-phosphate + FAD <=> Glycerone phosphate + FADH2 (R00848, EC 1.1.5.3). Catalysed by glycerol-3-phosphate dehydrogenase: glpD2 (MSMEI_1696), glpD1 (MSMEI_4232), glpD2 (MSMEI_6578).
* sn-Glycerol 3-phosphate <=> 1-Acyl-sn-glycerol 3-phosphate. sn-Glycerol 3-phosphate + Acyl-CoA <=> 1-Acyl-sn-glycerol 3-phosphate + CoA (R00851, EC 2.3.1.15). Catalysed by glycerol-3-phosphate O-acyltransferase: MSMEI_4586.
* D-Ribulose 5-phosphate <=> D-Xylulose 5-phosphate (R01529, EC 5.1.3.1). Catalysed by ribulose-phosphate 3-epimerase: rpe (MSMEI_2990).
* 2-Polyprenyl-6-methoxy-1,4-benzoquinone <=> 2-Polyprenyl-3-methyl-6-methoxy-1,4-benzoquinone. 2-Polyprenyl-6-methoxy-1,4-benzoquinone + S-Adenosyl-L-methionine <=> 2-Polyprenyl-3-methyl-6-methoxy-1,4-benzoquinone + S-Adenosyl-L-homocysteine (R08774). Catalysed by demethylmenaquinone methyltransferase / 2-methoxy-6-polyprenyl-1,4-benzoquinol methylase: ubiE.
* D-Fructose 6-phosphate <=> D-Fructose 1,6-bisphosphate. ATP + D-Fructose 6-phosphate <=> ADP + D-Fructose 1,6-bisphosphate (R00756, EC 2.7.1.11). Catalysed by 6-phosphofructokinase 2: pfkB (MSMEI_3857); ATP-dependent phosphofructokinase / diphosphate-dependent phosphofructokinase: pfkA (MSMEI_2306).
* D-Fructose 1,6-bisphosphate <=> Glycerone phosphate + D-Glyceraldehyde 3-phosphate (R01068, EC 4.1.2.13). Catalysed by fructose-bisphosphate aldolase, class I: MSMEI_3427; fructose-bisphosphate aldolase, class II: fba (MSMEI_0736), MSMEI_1336.
* D-Glyceraldehyde 3-phosphate <=> Glycerone phosphate (R01015, EC 5.3.1.1). Catalysed by triosephosphate isomerase (TIM): tpiA (MSMEI_3008).
* D-Glyceraldehyde 3-phosphate <=> 3-Phospho-D-glyceroyl phosphate. D-Glyceraldehyde 3-phosphate + Orthophosphate + NAD+ <=> 3-Phospho-D-glyceroyl phosphate + NADH + H+ (R01061, EC 1.2.1.12). Catalysed by glyceraldehyde 3-phosphate dehydrogenase (phosphorylating): gap (MSMEI_3006).
